Pathway: Lysine degradation - Klebsiella pneumoniae subsp. pneumoniae HS11286
KEGG pathway kpm00310
Organism: Klebsiella pneumoniae subsp. pneumoniae HS11286 (Prokaryotes > Bacteria > Enterobacteria > Klebsiella)
Projected from a reference pathway through KEGG orthologs, so not all of it need apply to this organism.
Class: Metabolism > Amino acid metabolism

Lysine degradation, bacteria, L-lysine => succinate (module M00956, complete in this genome):
1. L-Lysine => Cadaverine. L-Lysine <=> Cadaverine + CO2 (R00462, EC 4.1.1.18). Catalysed by lysine decarboxylase: KPHS_09330, KPHS_13090.
2. Cadaverine => 5-Aminopentanal. Cadaverine + 2-Oxoglutarate <=> 5-Aminopentanal + L-Glutamate (R12214, EC 2.6.1.82). Catalysed by putrescine aminotransferase: KPHS_46340.
3. 5-Aminopentanal => 5-Aminopentanoate. 5-Aminopentanal + NAD+ + H2O <=> 5-Aminopentanoate + NADH + H+ (R12215, EC 1.2.1.19). Catalysed by aminobutyraldehyde dehydrogenase: KPHS_28990.
4. 5-Aminopentanoate <=> 5-Oxopentanoate. 5-Aminopentanoate + 2-Oxoglutarate <=> 5-Oxopentanoate + L-Glutamate (R02274, EC 2.6.1.48). Catalysed by 4-aminobutyrate aminotransferase / (S)-3-amino-2-methylpropionate transaminase / 5-aminovalerate transaminase: KPHS_09810.
5. 5-Oxopentanoate <=> Glutarate. 5-Oxopentanoate + NAD+ + H2O <=> Glutarate + NADH + H+ (R02401, EC 1.2.1.20). Catalysed by succinate-semialdehyde dehydrogenase / glutarate-semialdehyde dehydrogenase: KPHS_06180, KPHS_09820, KPHS_18850.
6. Glutarate + 2-Oxoglutarate => (S)-2-Hydroxyglutarate + Succinate. Glutarate + 2-Oxoglutarate + Oxygen <=> (S)-2-Hydroxyglutarate + Succinate + CO2 (R12216, EC 1.14.11.64). Catalysed by glutarate dioxygenase: KPHS_09840.
7. (S)-2-Hydroxyglutarate => 2-Oxoglutarate. (S)-2-Hydroxyglutarate + Quinone <=> 2-Oxoglutarate + Hydroquinone (R12217, EC 1.1.5.13). Catalysed by (S)-2-hydroxyglutarate dehydrogenase: KPHS_09830.

Lysine degradation, bacteria, L-lysine => glutarate => succinate/acetyl-CoA (module M00957, partly present):
1. L-Lysine => 5-Aminopentanamide. Reaction R00449. No gene is listed for this step.
2. 5-Aminopentanamide => 5-Aminopentanoate. Reaction R02273. No gene is listed for this step.
3. 5-Aminopentanoate <=> 5-Oxopentanoate. Reaction R02274 (KPHS_09810), as in step 4 of module M00956.
4. 5-Oxopentanoate <=> Glutarate. Reaction R02401 (KPHS_06180, KPHS_09820, KPHS_18850), as in step 5 of module M00956.
5. Glutarate + 2-Oxoglutarate => (S)-2-Hydroxyglutarate + Succinate. Reaction R12216 (KPHS_09840), as in step 6 of module M00956.
6. (S)-2-Hydroxyglutarate => 2-Oxoglutarate. Reaction R12217 (KPHS_09830), as in step 7 of module M00956.
7. From the product of step 4: Glutarate => Glutaryl-CoA. Reaction R13035. No gene is listed for this step.
8. Glutaryl-CoA => Crotonoyl-CoA. Reaction R02488. No gene is listed for this step.
9. Crotonoyl-CoA => (S)-3-Hydroxybutanoyl-CoA. (S)-3-Hydroxybutanoyl-CoA <=> Crotonoyl-CoA + H2O (R03026, EC 4.2.1.17). Catalysed by enoyl-CoA hydratase: KPHS_23740; 3-hydroxyacyl-CoA dehydrogenase / enoyl-CoA hydratase / 3-hydroxybutyryl-CoA epimerase: KPHS_37920; 3-hydroxyacyl-CoA dehydrogenase / enoyl-CoA hydratase / 3-hydroxybutyryl-CoA epimerase / enoyl-CoA isomerase: KPHS_01860.
10. (S)-3-Hydroxybutanoyl-CoA <=> Acetoacetyl-CoA. (S)-3-Hydroxybutanoyl-CoA + NAD+ <=> Acetoacetyl-CoA + NADH + H+ (R01975, EC 1.1.1.35). Catalysed by 3-hydroxyacyl-CoA dehydrogenase / enoyl-CoA hydratase / 3-hydroxybutyryl-CoA epimerase: KPHS_37920; 3-hydroxyacyl-CoA dehydrogenase / enoyl-CoA hydratase / 3-hydroxybutyryl-CoA epimerase / enoyl-CoA isomerase: KPHS_01860.
11. Acetoacetyl-CoA => Acetyl-CoA. 2 Acetyl-CoA <=> CoA + Acetoacetyl-CoA (R00238, EC 2.3.1.9). Catalysed by acetyl-CoA C-acetyltransferase: KPHS_26340, KPHS_30330, KPHS_43350.

Further reactions:
  L-Lysine <=> D-Lysine (R00460, EC 5.1.1.10). Catalysed by amino-acid racemase: KPHS_43190.
  Delta1-Piperideine-2-carboxylate => L-Pipecolate. L-Pipecolate + NADP+ <=> Delta1-Piperideine-2-carboxylate + NADPH + H+ (R02203, EC 1.5.1.21). Catalysed by delta1-piperideine-2-carboxylate reductase: KPHS_06400.
  2-Oxoadipate => (R)-2-Hydroxyglutarate. 2-Oxoadipate + Oxygen <=> (R)-2-Hydroxyglutarate + CO2 (R13011, EC 1.13.11.93). Catalysed by 2-oxoadipate dioxygenase/decarboxylase: KPHS_29250.
  [Dihydrolipoyllysine-residue succinyltransferase] S-glutaryldihydrolipoyllysine => Glutaryl-CoA. Glutaryl-CoA + Enzyme N6-(dihydrolipoyl)lysine <=> CoA + [Dihydrolipoyllysine-residue succinyltransferase] S-glutaryldihydrolipoyllysine (R02571, EC 2.3.1.61). Catalysed by 2-oxoglutarate dehydrogenase E2 component (dihydrolipoamide succinyltransferase): KPHS_15700.
  Enzyme N6-(dihydrolipoyl)lysine => Enzyme N6-(lipoyl)lysine. Enzyme N6-(dihydrolipoyl)lysine + NAD+ <=> Enzyme N6-(lipoyl)lysine + NADH + H+ (R07618, EC 1.8.1.4). Catalysed by dihydrolipoyl dehydrogenase: KPHS_08400, KPHS_09950.
  4-Trimethylammoniobutanal => 4-Trimethylammoniobutanoate. 4-Trimethylammoniobutanal + NAD+ + H2O <=> 4-Trimethylammoniobutanoate + NADH + H+ (R03283, EC 1.2.1.3). Catalysed by aldehyde dehydrogenase (NAD+): KPHS_40620.

Modules complete in this genome:
  Lysine degradation, bacteria, L-lysine => succinate (M00956)
